One subsystem of 525245.3 (emmamglass/ProbioticsAndWomensHealth), a genome-scale metabolic model of Gleimia coleocanis DSM 15436: 3 reactions and 4 genes.
The model file names no subsystems; reactions are grouped by the subsystem or pathway that their identifiers have in BiGG, VMH, KEGG or MetaCyc, so a group may be only a fragment of its pathway.
Identifiers like sbr:SY1_23010 are KEGG genes, often of other species, which seem to stand in for this genome's matching genes.

- Riboflavin + ATP ⇌ ADP + FMN in the cytosol. ATP:riboflavin 5'-phosphotransferase (EC 2.7.1.26), encoded by sbr:SY1_23010 or soo:FBF35_06790.
- ATP + FMN → PPi + FAD in the cytosol. ATP:FMN adenylyltransferase (EC 2.7.7.2), encoded by sbr:SY1_23010 or soo:FBF35_06790.
- 5-Amino-6--5-phosphoribitylaminouracil + H2O → 4--1-D-Ribitylamino-5-aminouracil + Phosphate in the cytosol. 5-amino-6-(5-phosphoribitylamino)uracil phosphatase (EC 3.1.3.-, 3.1.3.104), encoded by tdf:H9L22_12865 or vig:BKP57_17365.

Genes: sbr:SY1_23010, soo:FBF35_06790, tdf:H9L22_12865, vig:BKP57_17365

Subsystem: Riboflavin metabolism